# 2-Acyl-sn-glycero-3-phosphoethanolamine (N-C16:0) metabolism (SMP0697064)

Organism: Aeromonas veronii
Category: Metabolite Pathway / Metabolic
Propagated by homology from SMP0653518

## Description
The metabolism of 1-Acyl-sn-glycero-3-phosphoethanolamine compounds represents a tightly coordinated sequence of biosynthetic and degradative processes that connect lipid metabolism with central carbon pathways such as glycolysis. The pathway typically begins with the formation of glycerol 3-phosphate, generated through the NADPH-dependent reduction of dihydroxyacetone phosphate (DHAP) by glycerol-3-phosphate dehydrogenase, linking the lipid pathway to glycolytic intermediates. This glycerol 3-phosphate then serves as a foundational scaffold for phospholipid biosynthesis. In the first acylation step, glycerol-3-phosphate acyltransferase transfers an acyl group from a corresponding acyl-CoA (such as lauroyl-, myristoyl-, or palmitoyl-CoA) to the sn-1 position, producing a lysophosphatidic acid (LysoPA) species. A second acyl chain, typically unsaturated, is added at the sn-2 position by 1-acylglycerol-3-phosphate O-acyltransferase, forming a fully acylated phosphatidic acid (PA). This PA is then activated by CDP-diglyceride synthetase using cytidine triphosphate (CTP) to yield CDP-diacylglycerol (CDP-DG), a key intermediate in the biosynthesis of phospholipids. Through the action of phosphatidylserine synthase, L-serine is incorporated to form phosphatidylserine (PS), which is subsequently decarboxylated by phosphatidylserine decarboxylase to produce phosphatidylethanolamine (PE). This PE can then undergo N-acylation of its ethanolamine headgroup, catalyzed by phospholipase A1, which transfers an additional acyl group (often saturated) from an acyl-CoA to form 1-Acyl-sn-glycero-3-phosphoethanolamine (N-acyl-PE). At this point, the N-acyl-PE molecule may function as a membrane-associated signaling or structural lipid. However, it can also be routed back into central metabolism. Glycerophosphoryl diester phosphodiesterase hydrolyzes the compound to yield 1-acyl-sn-glycerol 3-phosphate, ethanolamine, and a proton. The liberated ethanolamine is further catabolized by ethanolamine ammonia-lyase, which converts it into acetaldehyde and ammonia. Acetaldehyde is then oxidized by acetaldehyde dehydrogenase in the presence of NAD⁺ and Coenzyme A to form acetyl-CoA, a core metabolic intermediate that feeds directly into the TCA cycle or glycolysis via the acetyl-CoA.